BC05_46 (blhansen/GEM_method_review): Transport, Mitochondrial
Organism: an organism or community that the file does not name
50 reactions and 23 genes.
The model file names no subsystems; reactions are grouped by the subsystem or pathway that their identifiers have in BiGG, VMH, KEGG or MetaCyc, so a group may be only a fragment of its pathway.

- 4alpha-methylzymosterol + S-adenosyl-L-homocysteine + proton <=> S-adenosyl-L-methionine + zymosterol in the endoplasmic reticulum. Biosynthesis of steroids Enzyme catalyzed, no gene assigned.
- 3-methyl-2-oxovalerate [cytoplasm] + proton [cytoplasm] => 3-methyl-2-oxovalerate [mitochondrion] + proton [mitochondrion]. 3-Methyl-2-oxopentanoate mitochondrial transport via proton symport, no gene assigned.
- 4-methyl-2-oxopentanoate [cytoplasm] + proton [cytoplasm] => 4-methyl-2-oxopentanoate [mitochondrion] + proton [mitochondrion]. 4-methyl-2-oxopentanoate mitochondrial transport  via proton symport, no gene assigned.
- acetoacetate [cytoplasm] + proton [cytoplasm] => acetoacetate [mitochondrion] + proton [mitochondrion]. Acetoacetate mitochondrial transport via H+ symport, encoded by HGNC:10922.
- acetoacetate [cytoplasm] + pyruvate [mitochondrion] <=> acetoacetate [mitochondrion] + pyruvate [cytoplasm]. Active transport, no gene assigned.
- proton [cytoplasm] + pyruvate [cytoplasm] => proton [mitochondrion] + pyruvate [mitochondrion]. pyruvate mitochondrial transport via proton symport, encoded by HGNC:10922.
- adenosine [cytoplasm] <=> adenosine [mitochondrion]. adenosine facilated transport in mitochondria, encoded by HGNC:11003.
- S-adenosyl-L-homocysteine [mitochondrion] + S-adenosyl-L-methionine [cytoplasm] <=> S-adenosyl-L-homocysteine [cytoplasm] + S-adenosyl-L-methionine [mitochondrion]. S-Adenosyl-L-methionine reversible transport, mitochondrial, encoded by HGNC:20661.
- L-argininium(1+) [cytoplasm] + proton [mitochondrion] <=> L-argininium(1+) [mitochondrion] + proton [cytoplasm]. arginine mitochondrial transport via ornithine carrier, encoded by HGNC:10985 or HGNC:22921.
- (R)-3-hydroxybutyrate [cytoplasm] + proton [cytoplasm] <=> (R)-3-hydroxybutyrate [mitochondrion] + proton [mitochondrion]. (R)-3-Hydroxybutanoate mitochondrial transport via H+ symport, no gene assigned.
- butyrate [cytoplasm] + proton [cytoplasm] <=> butyrate [mitochondrion] + proton [mitochondrion]. Butyrate mitochondrial transport via proton symport, reversible, encoded by HGNC:10922.
- cholesterol [endoplasmic reticulum] <=> cholesterol [mitochondrion]. cholesterol intracellular transport, no gene assigned.
- carbon dioxide [cytoplasm] <=> carbon dioxide [mitochondrion]. CO2 transport (diffusion), mitochondrial, no gene assigned.
- glycerol [cytoplasm] <=> glycerol [mitochondrion]. glycerol transport, no gene assigned.
- hydrogen peroxide [cytoplasm] => hydrogen peroxide [mitochondrion]. hydrogen peroxide mitochondrial transport, no gene assigned.
- water [cytoplasm] <=> water [mitochondrion]. H2O transport, mitochondrial, encoded by HGNC:642.
- (3S)-3-hydroxy-3-methylglutaryl-CoA [cytoplasm] <=> (3S)-3-hydroxy-3-methylglutaryl-CoA [mitochondrion]. Hydroxymethylglutaryl-CoA reversible mitochondrial transport, no gene assigned.
- proton [mitochondrial intermembrane space] => proton [mitochondrion]. Uncoupling protein, encoded by HGNC:10984 or HGNC:12517 or HGNC:12518 or HGNC:12519 or HGNC:21065.
- (S)-lactate [cytoplasm] => (S)-lactate [mitochondrion]. L-lactate transport via diffusion (cytosol to mitochondria), encoded by HGNC:643.
- proton [cytoplasm] + (S)-lactate [cytoplasm] <=> proton [mitochondrion] + (S)-lactate [mitochondrion]. L-lactate transport, mitochondrial, encoded by HGNC:10922.
- (S)-malate(2-) [cytoplasm] + hydrogenphosphate [mitochondrion] <=> (S)-malate(2-) [mitochondrion] + hydrogenphosphate [cytoplasm]. malate transport, mitochondrial, encoded by HGNC:10980.
- dioxygen [cytoplasm] <=> dioxygen [mitochondrion]. O2 transport (diffusion), no gene assigned.
- octanoyl-CoA(4-) [cytoplasm] => octanoyl-CoA(4-) [mitochondrion]. octanoyl(n-C8:0)-CoA transport, no gene assigned.
- phosphatidylethanolamine [cytoplasm] <=> phosphatidylethanolamine [mitochondrion]. phosphatidylethanolamine scramblase, no gene assigned.
- proton [cytoplasm] + hydrogenphosphate [cytoplasm] => proton [mitochondrion] + hydrogenphosphate [mitochondrion]. phosphate transporter, mitochondrial, encoded by HGNC:10989.
- 26-hydroxycholesterol [endoplasmic reticulum] <=> 26-hydroxycholesterol [mitochondrion]. 27 hydroxy cholesterol transport, no gene assigned.
- 5beta-cholestane-3alpha,7alpha,12alpha-triol [cytoplasm] <=> 5beta-cholestane-3alpha,7alpha,12alpha-triol [mitochondrion]. lipid, flip-flop intracellular transport, no gene assigned.
- L-glutamate(1-) [mitochondrion] + L-proline [cytoplasm] <=> L-glutamate(1-) [cytoplasm] + L-proline [mitochondrion]. Facilitated diffusion, no gene assigned.
- thymine [cytoplasm] => thymine [mitochondrion]. Postulated transport reaction, no gene assigned.
- 3-phosphonato-D-glycerate(3-) [mitochondrion] => 3-phosphonato-D-glycerate(3-) [cytoplasm]. Postulated transport reaction, no gene assigned.
- Acetone [mitochondrion] <=> Acetone [extracellular space]. Free diffusion, no gene assigned.
- hydrogencarbonate [cytoplasm] <=> hydrogencarbonate [mitochondrion]. Free diffusion, no gene assigned.
- dGMP(2-) [mitochondrion] => dGMP(2-) [cytoplasm]. Facilitated diffusion, no gene assigned.
- 5,6-dihydrothymine [mitochondrion] => 5,6-dihydrothymine [cytoplasm]. Facilitated diffusion, no gene assigned.
- cis-aconitate(3-) [cytoplasm] + isocitrate(3-) [mitochondrion] <=> cis-aconitate(3-) [mitochondrion] + isocitrate(3-) [cytoplasm]. Mitochondrial Carrier (MC) TCDB:2.A.29.7.2, encoded by HGNC:10979.
- L-argininium(1+) [cytoplasm] + proton [cytoplasm] + L-histidine [mitochondrion] => L-argininium(1+) [mitochondrion] + proton [mitochondrion] + L-histidine [cytoplasm]. Mitochondrial Carrier (MC) TCDB:2.A.29.19.1, encoded by HGNC:22921.
- 2-oxoglutarate(2-) [cytoplasm] + hydrogenphosphate [mitochondrion] => 2-oxoglutarate(2-) [mitochondrion] + hydrogenphosphate [cytoplasm]. Mitochondrial Carrier (MC) TCDB:2.A.29.2.7, encoded by HGNC:10980.
- sn-glycerol 3-phosphate(2-) [cytoplasm] + hydrogenphosphate [mitochondrion] => sn-glycerol 3-phosphate(2-) [mitochondrion] + hydrogenphosphate [cytoplasm]. Major Facilitator(MFS) TCDB:2.A.1.4.7, encoded by HGNC:11024.
- diphosphate(3-) [cytoplasm] <=> diphosphate(3-) [mitochondrion]. diphopshate transporter, mitochondrial, no gene assigned.
- ubiquinol-10 [mitochondrion] <=> ubiquinol-10 [cytoplasm]. transport of ubiquinol into cytosol, no gene assigned.
- coenzyme Q10 [cytoplasm] <=> coenzyme Q10 [mitochondrion]. transport of ubiquinone into mitochondria, no gene assigned.
- ADP(3-) [cytoplasm] + ATP(4-) [mitochondrion] => ADP(3-) [mitochondrion] + ATP(4-) [cytoplasm]. ADP/ATP transporter, mitochondrial (EC 2.7.4.6), encoded by HGNC:10990 or HGNC:10991 or HGNC:10992.
- ADP(3-) [mitochondrion] + dADP(3-) [cytoplasm] => ADP(3-) [cytoplasm] + dADP(3-) [mitochondrion]. dADP transport via ADP antiport, encoded by HGNC:14409.
- ADP(3-) [mitochondrion] + dGDP(2-) [cytoplasm] => ADP(3-) [cytoplasm] + dGDP(2-) [mitochondrion]. Mitochondrial Carrier (MC) TCDB:2.A.29.16.1, encoded by HGNC:14409.
- ATP(4-) [cytoplasm] + water [cytoplasm] + phosphatidylcholine [mitochondrion] => ADP(3-) [cytoplasm] + proton [cytoplasm] + phosphatidylcholine [cytoplasm] + hydrogenphosphate [cytoplasm]. phosphatidylcholine flippase, encoded by HGNC:13542.
- (R)-carnitine [mitochondrion] => (R)-carnitine [cytoplasm]. L-carnitine transport out of mitochondria via diffusion, encoded by HGNC:1421.
- O-malonylcarnitine [mitochondrion] + (R)-carnitine [cytoplasm] <=> O-malonylcarnitine [cytoplasm] + (R)-carnitine [mitochondrion]. Facilitated diffusion, no gene assigned.
- O-butanoylcarnitine [cytoplasm] + (R)-carnitine [mitochondrion] => O-butanoylcarnitine [mitochondrion] + (R)-carnitine [cytoplasm]. Mitochondrial Carrier (MC) TCDB:2.A.29.8.3, encoded by HGNC:1421.
- 2-oxobutanoate [cytoplasm] + proton [cytoplasm] => 2-oxobutanoate [mitochondrion] + proton [mitochondrion]. TCDB:2.A.1.13.5 TCDB:2.A.1.13.1, encoded by HGNC:10922 or HGNC:10928.
- 2-oxobutanoate [mitochondrion] + proton [cytoplasm] => 2-oxobutanoate [cytoplasm] + proton [mitochondrion]. TCDB:2.A.1.13.5 TCDB:2.A.1.13.1, encoded by HGNC:10922 or HGNC:10928.